Cardiolipin Biosynthesis CL(16:0/16:0/a-17:0/21:0) (SMP0301509)

Organism: Mus musculus
Category: Metabolite Pathway / Metabolic

Description
Cardiolipin (CL) is an important component of the inner mitochondrial membrane where it constitutes about 20% of the total lipid composition. It is essential for the optimal function of numerous enzymes that are involved in mitochondrial energy metabolism (Wikipedia). Cardiolipin biosynthesis occurs mainly in the mitochondria, but there also exists an alternative synthesis route for CDP-diacylglycerol that takes place in the endoplasmic reticulum. This second route may supplement this pathway. All membrane-localized enzymes are coloured dark green in the image. First, dihydroxyacetone phosphate (or glycerone phosphate) from glycolysis is used by the cytosolic enzyme glycerol-3-phosphate dehydrogenase [NAD(+)] to synthesize sn-glycerol 3-phosphate. Second, the mitochondrial outer membrane enzyme glycerol-3-phosphate acyltransferase esterifies an acyl-group to the sn-1 position of sn-glycerol 3-phosphate to form 1-acyl-sn-glycerol 3-phosphate (lysophosphatidic acid or LPA). Third, the enzyme 1-acyl-sn-glycerol-3-phosphate acyltransferase converts LPA into phosphatidic acid (PA or 1,2-diacyl-sn-glycerol 3-phosphate) by esterifying an acyl-group to the sn-2 position of the glycerol backbone. PA is then transferred to the inner mitochondrial membrane to continue cardiolipin synthesis. Fourth, magnesium-dependent phosphatidate cytidylyltransferase catalyzes the conversion of PA into CDP-diacylglycerol. Fifth, CDP-diacylglycerol--glycerol-3-phosphate 3-phosphatidyltransferase synthesizes phosphatidylglycerophosphate (PGP). Sixth, phosphatidylglycerophosphatase and protein-tyrosine phosphatase dephosphorylates PGP to form phosphatidylglycerol (PG). Last, cardiolipin synthase catalyzes the synthesis of cardiolipin by transferring a phosphatidyl group from a second CDP-diacylglycerol to PG. It requires a divalent metal cation cofactor.

Reactions among these elements
1. Dihydroxyacetone phosphate + NADH => Glycerol 3-phosphate + NAD; catalyst: Glycerol-3-phosphate dehydrogenase [NAD(+)], cytoplasmic (Gpd1)

Proteins
Glycerol-3-phosphate dehydrogenase [NAD(+)], cytoplasmic (Gpd1, P13707); Glycerol-3-phosphate dehydrogenase [NAD(+)], cytoplasmic (Gpd1, Q5DTS5); 1-Acyl-sn-glycerol-3-phosphate acyltransferase epsilon (Agpat5, Q9D1E8); 1-acyl-sn-glycerol-3-phosphate acyltransferase epsilon (Agpat5, Q8CGN6); Phosphatidate cytidylyltransferase 2 (Cds2, Q99L43); Phosphatidate cytidylyltransferase 2 (Cds2, Q6NSU1); CDP-diacylglycerol--glycerol-3-phosphate 3-phosphatidyltransferase, mitochondrial (Pgs1, Q8BHF7); CDP-diacylglycerol--glycerol-3-phosphate 3-phosphatidyltransferase, mitochondrial (Pgs1, Q8R4R7); Phosphatidylglycerophosphatase and protein-tyrosine phosphatase 1 (Ptpmt1, Q66GT5); Phosphatidylglycerophosphatase and protein-tyrosine phosphatase 1 (Ptpmt1, Q9D622); Glycerol-3-phosphate acyltransferase; Cardiolipin synthase

Genes in the diagram
Gpam, Crls1

Metabolites
CDP-DG(14:0/14:0); CDP-DG(16:0/14:0); Coenzyme A; Cytidine monophosphate; Cytidine triphosphate; Dihydroxyacetone phosphate; Glycerol 3-phosphate; Hydrogen Ion; LysoPA(16:0/0:0); NAD; NADH; Oleoyl-CoA; PA(16:0/14:0); PG(16:0/16:0); PGP(16:0/14:0); Phosphate; Pyrophosphate; Tetradecanoyl-CoA ; Water

References
PMID 3027100, PMID 3755721, PMID 3015943, PMID 1721057, PMID 16682971, PMID 16141072